One subsystem of Lactobacillus_SEED_model (SizheQiu/MetaStLbCom), a genome-scale metabolic model of an organism or community that the file does not name: 7 reactions and 6 genes.
The model file names no subsystems; reactions are grouped by the subsystem or pathway that their identifiers have in BiGG, VMH, KEGG or MetaCyc, so a group may be only a fragment of its pathway.

- ATP + L-Fucose <-> ADP + H+ + L-Fucose 1-phosphate in the cytosol_0. ATP:6-deoxy-L-galactose 1-phosphotransferase (EC 2.7.1.52), encoded by s1_NODE_3_length_139800_cov_14.730774_77.
- ATP + D-Fructose <-> ADP + H+ + D-fructose-1-phosphate in the cytosol_0. ATP:D-fructose 1-phosphotransferase (EC 2.7.1.3), encoded by s1_NODE_13_length_36683_cov_13.580779_5.
- ATP + D-fructose-1-phosphate <-> ADP + H+ + D-fructose-1,6-bisphosphate in the cytosol_0. ATP:D-fructose-1-phosphate 6-phosphotransferase (EC 2.7.1.56), encoded by s1_NODE_3_length_139800_cov_14.730774_77 and unknown gene.
- D-fructose-1-phosphate <-> Glycerone-phosphate + D-Glyceraldehyde in the cytosol_0. D-Fructose 1-phosphate D-glyceraldehyde-3-phosphate-lyase (EC 4.1.2.13), encoded by s1_NODE_15_length_30623_cov_10.988575_10.
- L-Rhamnulose 1-phosphate <-> Glycerone-phosphate + L-Lactaldehyde in the cytosol_0. L-Rhamnulose-1-phosphate lactaldehyde-lyase (EC 4.1.2.19), encoded by s1_NODE_1_length_413400_cov_11.140718_250.
- ATP + D-Glyceraldehyde <-> ADP + H+ + Glyceraldehyde3-phosphate in the cytosol_0. ATP:D-glyceraldehyde 3-phosphotransferase (EC 2.7.1.28), encoded by s1_NODE_11_length_40070_cov_8.912010_3.
- D-mannose-6-phosphate <-> D-Mannose1-phosphate in the cytosol_0. D-Mannose 6-phosphate 1,6-phosphomutase (EC 5.4.2.8), encoded by s1_NODE_12_length_38819_cov_12.738759_36.

Genes: s1_NODE_11_length_40070_cov_8.912010_3, s1_NODE_3_length_139800_cov_14.730774_77, s1_NODE_13_length_36683_cov_13.580779_5, s1_NODE_15_length_30623_cov_10.988575_10, s1_NODE_1_length_413400_cov_11.140718_250, s1_NODE_12_length_38819_cov_12.738759_36

Subsystem: Fructose and mannose metabolism